Fructose and mannose metabolism in Streptococcus pyogenes serotype M12 (strain MGAS9429)
Subsystem of Path2Models BMID000000140407, a genome-scale metabolic model of Streptococcus pyogenes serotype M12 (strain MGAS9429). It holds 17 reactions and 23 genes.
The model assigns no subsystems; reactions are grouped by the KEGG pathway of their KEGG reaction, so a group may be only a fragment of its pathway. Arrows are two-way because the pipeline did not curate directions.

1. D-fructose-1,6-bisphosphate D-glyceraldehyde-3-phosphate-lyase (glycerone-phosphate-forming), EC 4.1.2.13
   D-fructofuranose 1,6-bisphosphate(4-) ⇌ D-glyceraldehyde 3-phosphate + glycerone phosphate  (intracellular)
   Genes: MGAS9429_Spy1610 or MetaCyc_GHLY_1682_MONOMER

2. D-glyceraldehyde-3-phosphate aldose-ketose-isomerase, EC 5.3.1.1
   glycerone phosphate ⇌ D-glyceraldehyde 3-phosphate  (intracellular)
   Genes: MGAS9429_Spy0499 or MetaCyc_GHLY_555_MONOMER

3. D-Fructose 1-phosphate D-glyceraldehyde-3-phosphate-lyase, EC 4.1.2.13
   D-glyceraldehyde + glycerone phosphate ⇌ D-fructofuranose 1-phosphate(2-)  (intracellular)
   Genes: MGAS9429_Spy1610 or MetaCyc_GHLY_1682_MONOMER

4. Protein-N(pai)-phosphohistidine:sugar N(pai)-phosphotransferase, EC 2.7.1.69
   2 H(+) + Protein histidine + D-fructofuranose 1-phosphate(2-) ⇌ beta-D-fructofuranose + Protein N(pi)-phospho-L-histidine  (intracellular)
   Genes: MGAS9429_Spy0717

5. Protein-N(pai)-phosphohistidine:sugar N(pai)-phosphotransferase, EC 2.7.1.69
   2 H(+) + D-mannopyranose 6-phosphate(2-) + Protein histidine ⇌ D-mannopyranose + Protein N(pi)-phospho-L-histidine  (intracellular)
   Genes: MGAS9429_Spy0897 or MGAS9429_Spy0898 or MGAS9429_Spy0899 or MGAS9429_Spy0900 or MGAS9429_Spy1481 or MGAS9429_Spy1482 or MGAS9429_Spy1483

6. ATP:D-mannose 6-phosphotransferase, EC 2.7.1.1, 2.7.1.7
   H(+) + D-mannopyranose 6-phosphate(2-) + ADP ⇌ D-mannopyranose + ATP  (intracellular)
   Genes: MGAS9429_Spy0897 or MGAS9429_Spy0898 or MGAS9429_Spy0899 or MGAS9429_Spy0900 or MGAS9429_Spy1481 or MGAS9429_Spy1482 or MGAS9429_Spy1483

7. ATP:D-fructose 6-phosphotransferase, EC 2.7.1.1, 2.7.1.4
   H(+) + ADP + beta-D-fructofuranose 6-phosphate(2-) ⇌ beta-D-fructofuranose + ATP  (intracellular)
   Genes: MGAS9429_Spy1543 or MetaCyc_GHLY_1311_MONOMER

8. ATP:D-fructose 1-phosphotransferase, EC 2.7.1.3
   H(+) + ADP + D-fructofuranose 1-phosphate(2-) ⇌ beta-D-fructofuranose + ATP  (intracellular)
   Genes: MGAS9429_Spy0717

9. ATP:D-fructose-1-phosphate 6-phosphotransferase, EC 2.7.1.56
   H(+) + D-fructofuranose 1,6-bisphosphate(4-) + ADP ⇌ ATP + D-fructofuranose 1-phosphate(2-)  (intracellular)
   Genes: MGAS9429_Spy0716 or MetaCyc_GHLY_773_MONOMER

10. ATP:D-fructose-6-phosphate 1-phosphotransferase, EC 2.7.1.11
   H(+) + D-fructofuranose 1,6-bisphosphate(4-) + ADP ⇌ ATP + beta-D-fructofuranose 6-phosphate(2-)  (intracellular)
   Genes: MGAS9429_Spy1093 or MetaCyc_GHLY_1152_MONOMER

11. D-mannose-6-phosphate aldose-ketose-isomerase, EC 5.3.1.8
   beta-D-fructofuranose 6-phosphate(2-) ⇌ D-mannopyranose 6-phosphate(2-)  (intracellular)
   Genes: MGAS9429_Spy1541 or MetaCyc_GHLY_1613_MONOMER

12. D-mannose 6-phosphate 1,6-phosphomutase, EC 5.4.2.8
   alpha-D-mannose 1-phosphate(2-) ⇌ D-mannopyranose 6-phosphate(2-)  (intracellular)
   Genes: MetaCyc_GHLY_938_MONOMER

13. D-Fructose-1,6-bisphosphate 1-phosphohydrolase, EC 3.1.3.11
   H2O + D-fructofuranose 1,6-bisphosphate(4-) ⇌ beta-D-fructofuranose 6-phosphate(2-) + phosphate  (intracellular)
   Genes: MGAS9429_Spy1093

14. diphosphate:D-fructose-6-phosphate 1-phosphotransferase, EC 2.7.1.90
   H(+) + D-fructofuranose 1,6-bisphosphate(4-) + phosphate ⇌ diphosphate(3-) + beta-D-fructofuranose 6-phosphate(2-)  (intracellular)
   Genes: MGAS9429_Spy1093

15. GTP:alpha-D-mannose-1-phosphate guanylyltransferase, EC 2.7.7.13
   H(+) + GTP + alpha-D-mannose 1-phosphate(2-) ⇌ diphosphate(3-) + GDP-alpha-D-mannose  (intracellular)
   Genes: MetaCyc_GHLY_421_MONOMER

16. R03234, EC 1.1.1.-
   H(+) + NADPH + L-sorbose 1-phosphate ⇌ D-glucitol 6-phosphate + NADP(+)  (intracellular)
   Genes: MGAS9429_Spy1671

17. R02438
   L-rhamnofuranose ⇌ L-rhamnopyranose  (intracellular)